Limonene and pinene degradation in Listeria monocytogenes serotype 1/2a str. 95-0093
Subsystem of 1196177.3 (emmamglass/PATHGENN), a genome-scale metabolic model of Listeria monocytogenes serotype 1/2a str. 95-0093. It holds 6 reactions and 5 genes.
The model file names no subsystems; reactions are grouped by the subsystem or pathway that their identifiers have in BiGG, VMH, KEGG or MetaCyc, so a group may be only a fragment of its pathway.
Gene identifiers with a prefix, such as dal:Dalk_2056, appear to be sequence matches in KEGG and can belong to other species.

- (4S,7R)-4-Isopropenyl-7-methyl-2-oxo-oxepanone + H2O → (3S)-6-Hydroxy-3-isopropenyl-heptanoate + H+ in the cytosol. 4-isopropenyl-7-methyloxepan-2-one lactonohydrolase (EC 3.1.1.83), encoded by dal:Dalk_2056 or brc:BCCGELA001_30945 or lmoi:VV02_16325.
- O2 + (+)-Limonene + NADPH + H+ → Limonene oxide + H2O + NADP in the cytosol. limonene,NADPH:oxygen oxidoreductase (EC 1.14.13.107), encoded by thaa:CFI11_01855.
- Limonene + NADH + O2 + H+ → (4S)-Limonene-1,2-epoxide + H2O + NAD in the cytosol. (S)-limonene,NADH:oxygen oxidoreductase (EC 1.14.13.107), encoded by thaa:CFI11_01855.
- NADH + O2 + H+ + (+)-Limonene → H2O + NAD + Limonene oxide in the cytosol. Limonene 1,2-Monooxygenase (EC 1.14.13.107), encoded by thaa:CFI11_01855.
- NADPH + O2 + H+ + Limonene → H2O + NADP + (4S)-Limonene-1,2-epoxide in the cytosol. (S)-limonene,NADPH:oxygen oxidoreductase (EC 1.14.13.107), encoded by thaa:CFI11_01855.
- Perillyl alcohol + NAD ⇌ Perillaldehyde + NADH + H+ in the cytosol. Perillyl-alcohol:NAD+ oxidoreductase (EC 1.1.1.144), encoded by ag:AAC25032.